A KEGG organism pathway
Organism: Amycolatopsis sp. CA-230715 (Prokaryotes > Bacteria > Actinomycetota > Amycolatopsis)
Genes are placed on KEGG's reference pathway by orthology. The organism may not use every step.
Only part of this genome's gene assignments is listed here.

Reaction sequence 1 (genes listed for only part of it):
1. L-Aspartate 4-semialdehyde => 2-Amino-4,5-dihydroxy-6-oxo-7-(phosphooxy)heptanoate. 2-Amino-4,5-dihydroxy-6-oxo-7-(phosphooxy)heptanoate <=> Glycerone phosphate + L-Aspartate 4-semialdehyde (R10673, EC 4.1.2.56). Catalysed by 2-amino-4,5-dihydroxy-6-oxo-7-(phosphooxy)heptanoate synthase: griI (HUW46_08675).
2. 2-Amino-4,5-dihydroxy-6-oxo-7-(phosphooxy)heptanoate => 3-Amino-4-hydroxybenzoate. 2-Amino-4,5-dihydroxy-6-oxo-7-(phosphooxy)heptanoate <=> 3-Amino-4-hydroxybenzoate + Orthophosphate + 2 H2O (R10469, EC 4.1.99.20). Catalysed by 3-amino-4-hydroxybenzoic acid synthase: griH (HUW46_08674).
3. 3-Amino-4-hydroxybenzoate => Grixazone B. Reaction R10720.

Other genes on the map:
  mppO (HUW46_09460): enduracididine beta-hydroxylase [K20157; EC 1.14.11.40]

The pathway described above: Biosynthesis of various other secondary metabolites - Amycolatopsis sp. CA-230715
KEGG pathway amyz00997
Class: Metabolism > Biosynthesis of other secondary metabolites
